UTP and CTP de novo biosynthesis in Eshraghiella crossota DSM 2876
Subsystem of Generated by homology with MetaCyc database (JunGeng/Microbiota-D3), a genome-scale metabolic model of Eshraghiella crossota DSM 2876. It holds 3 reactions and 3 genes.

1. UMP kinase, EC 2.7.4.22, 2.7.4.14
   ATP + UMP -> ADP + UDP  (system)
   Genes: pyrH

2. UDP kinase, EC 2.7.4.6
   ATP + UDP -> ADP + UTP  (system)
   Genes: NQ527_RS10730

3. CTP synthetase;CTP synthase, EC 6.3.4.2
   ATP + L-glutamine + UTP + H2O -> ADP + CTP + L-glutamate + 2 H+ + phosphate  (system)
   Genes: NQ527_RS02645